One subsystem of agita_genomic (mishakula-group/Dechloromonas_agitata_GSM), a genome-scale metabolic model of an organism or community that the file does not name: 3 reactions and 3 genes.
The model file names no subsystems; reactions are grouped by the subsystem or pathway that their identifiers have in BiGG, VMH, KEGG or MetaCyc, so a group may be only a fragment of its pathway.

- L-Glutamine-c0 <=> D-Glutamine in the cytosol. glutamine racemase (EC 5.1.1.10, 5.1.1.1), encoded by NZ_KI912532_1_2564372_2565454.
- D-Glutamine + H2O-c0 => D-Glutamate-c0 + NH3-c0 in the cytosol. D-Glutamine amidohydrolase (EC 3.5.1.38, 3.5.1.2), encoded by NZ_KI912532_1_1779563_1780186.
- L-Alanine-c0 + ATP-c0 + UDP-MurNAc-c0 => ADP-c0 + H+-c0 + Phosphate-c0 + UDP-N-acetylmuramoyl-L-alanine-c0 in the cytosol. UDP-N-acetylmuramate:L-alanine ligase (ADP-forming) (EC 6.3.2.8), encoded by NZ_KI912532_1_1689331_1690701.

Genes: NZ_KI912532_1_2564372_2565454, NZ_KI912532_1_1779563_1780186, NZ_KI912532_1_1689331_1690701

Subsystem: D-Glutamine and D-glutamate metabolism